One subsystem of SRR9275250.asm1 (Gibbons-Lab/2021_microbiome_course_data), a genome-scale metabolic model of an organism or community that the file does not name: 77 reactions.
The model file names no subsystems; reactions are grouped by the subsystem or pathway that their identifiers have in BiGG, VMH, KEGG or MetaCyc, so a group may be only a fragment of its pathway.

- 3 AMP [extracellular space] <=> 3 AMP [periplasm]. 3AMP transport via diffusion (extracellular to periplasm), no gene assigned. MetaNetX MNXR94857.
- 3 CMP [extracellular space] <=> 3 CMP [periplasm]. 3CMP transport via diffusion (extracellular to periplasm), no gene assigned. MetaNetX MNXR94861.
- Guanosine 3 phosphate [extracellular space] <=> Guanosine 3 phosphate [periplasm]. 3GMP transport via diffusion (extracellular to periplasm), no gene assigned. MetaNetX MNXR94868.
- 3 UMP [extracellular space] <=> 3 UMP [periplasm]. 3UMP transport via diffusion (extracellular to periplasm), no gene assigned. MetaNetX MNXR94983.
- 4-Aminobutanoate [extracellular space] <=> 4-Aminobutanoate [periplasm]. 4-aminobutyrate transport via diffusion (extracellular to periplasm), no gene assigned. Rhea 35035, 35036; MetaNetX MNXR94993.
- N-Acetyl-D-glucosamine [extracellular space] <=> N-Acetyl-D-glucosamine [periplasm]. N-Acetyl-D-glucosamine transport via diffusion (extracellular to periplasm), no gene assigned. MetaNetX MNXR95252.
- Adenine [extracellular space] <=> Adenine [periplasm]. Adenine transport via diffusion (extracellular to periplasm), no gene assigned. MetaNetX MNXR95445.
- 2-Aminoethylphosphonate [extracellular space] <=> 2-Aminoethylphosphonate [periplasm]. AEP transport via diffusion extracellular to periplasm, no gene assigned. MetaNetX MNXR95499.
- D-Alanyl-D-alanine [extracellular space] <=> D-Alanyl-D-alanine [periplasm]. D-alanyl-D-alanine (DalaDala) transport via diffusion (extracellular to periplasm), no gene assigned. MetaNetX MNXR95679.
- L-Alanine [extracellular space] <=> L-Alanine [periplasm]. L-alanine transport via diffusion (extracellular to periplasm), no gene assigned. MetaNetX MNXR95706.
- AMP [extracellular space] <=> AMP [periplasm]. AMP transport via diffusion (extracellular to periplasm), no gene assigned. MetaNetX MNXR95830.
- N-Acetyl-D-glucosamine(anhydrous)N-Acetylmuramic acid [extracellular space] <=> N-Acetyl-D-glucosamine(anhydrous)N-Acetylmuramic acid [periplasm]. GlcNAc-anhMurNAc transport via diffusion (extracellular to periplasm), no gene assigned. MetaNetX MNXR95839.
- Arbutin [extracellular space] => Arbutin [periplasm]. Arbutin transport via diffusion (extracellular to periplasm), no gene assigned. Rhea 35023, 35024; MetaNetX MNXR95933.
- L-Arginine [extracellular space] <=> L-Arginine [periplasm]. L-arginine transport via diffusion (extracellular to periplasm), no gene assigned. Rhea 32143, 32144; MetaNetX MNXR95951.
- L-Aspartate [extracellular space] <=> L-Aspartate [periplasm]. L-aspartate transport via diffusion (extracellular to periplasm), no gene assigned. MetaNetX MNXR96107.
- Cadmium [extracellular space] <=> Cadmium [periplasm]. Cadmium (Cd+2) transport via diffusion (extracellular to periplasm), no gene assigned. Rhea 28707, 28708; MetaNetX MNXR96499.
- N,N'-diacetylchitobiose [extracellular space] <=> N,N'-diacetylchitobiose [periplasm]. Chitobiose transport via diffusion (extracellular to periplasm), no gene assigned. MetaNetX MNXR138171.
- Citrate [extracellular space] <=> Citrate [periplasm]. Citrate transport via diffusion (extracellular to periplasm), no gene assigned. Rhea 33183, 33184; MetaNetX MNXR96756.
- Chloride [extracellular space] <=> Chloride [periplasm]. Chloride (Cl-1) transport via diffusion (extracellular to periplasm), no gene assigned. Rhea 29823, 29824; MetaNetX MNXR96797.
- CMP [extracellular space] <=> CMP [periplasm]. CMP transport via diffusion (extracellular to periplasm), no gene assigned. MetaNetX MNXR96806.
- Chloramphenicol [extracellular space] <=> Chloramphenicol [periplasm]. Chloramphenicol transport via diffusion (extracellular to periplasm), no gene assigned. Rhea 35287, 35288; MetaNetX MNXR96808.
- CO2 [extracellular space] <=> CO2 [periplasm]. CO2 transport via diffusion (extracellular to periplasm), spontaneous (no gene). MetaNetX MNXR96810.
- L-Carnitine [extracellular space] <=> L-Carnitine [periplasm]. L-carnitine transport via diffusion (extracellular to periplasm), no gene assigned. Rhea 34959, 34960; MetaNetX MNXR96906.
- Cytidine [extracellular space] <=> Cytidine [periplasm]. Cytidine transport via diffusion (extracellular to periplasm), no gene assigned. MetaNetX MNXR97043.
- 1,5-Diaminopentane [extracellular space] <=> 1,5-Diaminopentane [periplasm]. 1,5-Diaminopentane transport via diffusion (extracellular to periplasm), no gene assigned. MetaNetX MNXR97147.
- Decanoate (n-C10:0) [extracellular space] <=> Decanoate (n-C10:0) [periplasm]. Decanoate transport via diffusion (extracellular to periplasm), no gene assigned. MetaNetX MNXR97181.
- Ethanolamine [extracellular space] <=> Ethanolamine [periplasm]. Ethanolamine transport via diffusion (extracellular), no gene assigned. Rhea 32747, 32748; MetaNetX MNXR97974.
- Fe2+ [extracellular space] <=> Fe2+ [periplasm]. Iron (II) transport via diffusion (extracellular to periplasm), no gene assigned. Rhea 28486, 28487; MetaNetX MNXR99505.
- Iron (Fe3+) [extracellular space] <=> Iron (Fe3+) [periplasm]. Iron (III) transport via diffusion (extracellular to periplasm), no gene assigned. Rhea 34971, 34972; MetaNetX MNXR99522.
- D-Fructose [extracellular space] <=> D-Fructose [periplasm]. D-fructose transport via diffusion (extracellular to periplasm), no gene assigned. MetaNetX MNXR99663.
- D-Glucose 1-phosphate [extracellular space] <=> D-Glucose 1-phosphate [periplasm]. D-glucose 1-phosphate transport via diffusion, no gene assigned. MetaNetX MNXR99849.
- Sn-Glycero-3-phosphocholine [extracellular space] <=> Sn-Glycero-3-phosphocholine [periplasm]. Glycero-3-phosphocholine transport via diffusion (extracellular to periplasm), no gene assigned. Rhea 32911, 32912; MetaNetX MNXR99874.
- Sn-Glycero-3-phosphoethanolamine [extracellular space] <=> Sn-Glycero-3-phosphoethanolamine [periplasm]. Glycero-3-phosphoethanolamine transport via diffusion (extracellular to periplasm), no gene assigned. MetaNetX MNXR99884.
- Sn-Glycero-3-phospho-1-inositol [extracellular space] <=> Sn-Glycero-3-phospho-1-inositol [periplasm]. Glycero-3-phospho-1-inositol transport via diffusion (extracellular to periplasm), no gene assigned. Rhea 32915, 32916; MetaNetX MNXR99888.
- L-Glutamine [extracellular space] <=> L-Glutamine [periplasm]. L-glutamine transport via diffusion (extracellular to periplasm), no gene assigned. MetaNetX MNXR100259.
- Glycine betaine [extracellular space] <=> Glycine betaine [periplasm]. Glycine betaine transport via diffusion (extracellular to periplasm), no gene assigned. Rhea 28943, 28944; MetaNetX MNXR100317.
- Glycerol 2-phosphate [extracellular space] <=> Glycerol 2-phosphate [periplasm]. Glycerol-2-phosphate transport via diffusion (extracellular to periplasm), no gene assigned. MetaNetX MNXR100319.
- GMP [extracellular space] <=> GMP [periplasm]. GMP transport via diffusion (extracellular to periplasm), no gene assigned. MetaNetX MNXR100386.
- Guanosine [extracellular space] <=> Guanosine [periplasm]. Guanosine transport via diffusion (extracellular to periplasm), no gene assigned. MetaNetX MNXR100433.
- H2O [extracellular space] <=> H2O [periplasm]. H2O transport via diffusion (extracellular to periplasm), spontaneous (no gene). Rhea 29667, 29668; MetaNetX MNXR98641.
- L-Histidine [extracellular space] <=> L-Histidine [periplasm]. L-histidine transport via diffusion (extracellular to periplasm), no gene assigned. MetaNetX MNXR100649.
- Hexanoate (n-C6:0) [extracellular space] <=> Hexanoate (n-C6:0) [periplasm]. Hexanoate transport via diffusion (extracellular to periplasm), no gene assigned. MetaNetX MNXR100750.
- Isocitrate [extracellular space] <=> Isocitrate [periplasm]. Citrate transport via diffusion extracellular to periplasm, no gene assigned. MetaNetX MNXR100788.
- L-Isoleucine [extracellular space] <=> L-Isoleucine [periplasm]. L-isoleucine transport via diffusion (extracellular to periplasm), no gene assigned. MetaNetX MNXR100824.
- L-alanine-L-glutamate [extracellular space] <=> L-alanine-L-glutamate [periplasm]. L-alanyl-L-glutamate transport via diffusion (extracellular to periplasm), no gene assigned. Rhea 35135, 35136; MetaNetX MNXR101005.
- Lactose [extracellular space] <=> Lactose [periplasm]. Lactose transport via diffusion (extracellular to periplasm), no gene assigned. MetaNetX MNXR101027.
- L-Lysine [extracellular space] <=> L-Lysine [periplasm]. L-lysine transport via diffusion (extracellular to periplasm), no gene assigned. MetaNetX MNXR101269.
- D-Mannose [extracellular space] <=> D-Mannose [periplasm]. D-mannose transport via diffusion (extracellular to periplasm), no gene assigned. MetaNetX MNXR101402.
- Methanol [extracellular space] <=> Methanol [periplasm]. Methanol transport via diffusion (extracellular to periplasm), spontaneous (no gene). Rhea 34871, 34872; MetaNetX MNXR101464.
- D-Methionine [extracellular space] <=> D-Methionine [periplasm]. D-methionine transport via diffusion (extracellular to periplasm), no gene assigned. Rhea 34911, 34912; MetaNetX MNXR101473.
- L-Methionine [extracellular space] <=> L-Methionine [periplasm]. L-methionine transport via diffusion (extracellular to periplasm), no gene assigned. MetaNetX MNXR101493.
- Magnesium [extracellular space] <=> Magnesium [periplasm]. Magnesium (Mg+2) transport via diffusion (extracellular to periplasm), no gene assigned. Rhea 29827, 29828; MetaNetX MNXR101507.
- Ammonium [extracellular space] <=> Ammonium [periplasm]. Ammonia transport via diffusion (extracellular to periplasm), spontaneous (no gene). Rhea 28747, 28748; MetaNetX MNXR101950.
- Nitrite [extracellular space] <=> Nitrite [periplasm]. Nitrite transport via diffusion (extracellular to periplasm), no gene assigned. Rhea 28983, 28984; MetaNetX MNXR101912.
- Nitrate [extracellular space] <=> Nitrate [periplasm]. Nitrate transport via diffusion (extracellular to periplasm), no gene assigned. Rhea 34923, 34924; MetaNetX MNXR101992.
- O2 [extracellular space] <=> O2 [periplasm]. Oxygen transport via diffusion (extracellular to periplasm), spontaneous (no gene). MetaNetX MNXR102090.
- Ornithine [extracellular space] <=> Ornithine [periplasm]. Ornithine transport via diffusion (extracellular to periplasm), no gene assigned. MetaNetX MNXR102223.
- Phenylacetaldehyde [extracellular space] <=> Phenylacetaldehyde [periplasm]. Phenethylacetaldehyde transport via diffusion (extracellular to periplasm), no gene assigned. MetaNetX MNXR102312.
- Phenethylamine [extracellular space] <=> Phenethylamine [periplasm]. Phenethylamine transport via diffusion (extracellular to periplasm), no gene assigned. Rhea 29743, 29744; MetaNetX MNXR102462.
- Phosphonate [extracellular space] <=> Phosphonate [periplasm]. Phosphonate transport via diffusion (extracellular to periplasm), no gene assigned. MetaNetX MNXR103151.
- L-Proline [extracellular space] <=> L-Proline [periplasm]. L-proline transport via diffusion (extracellular to periplasm), no gene assigned. MetaNetX MNXR103213.
- O-Phospho-L-serine [extracellular space] <=> O-Phospho-L-serine [periplasm]. Phospho-L-serine transport via diffusion (extracellular to periplasm), no gene assigned. MetaNetX MNXR103246.
- Putrescine [extracellular space] <=> Putrescine [periplasm]. Putrescine transport via diffusion (extracellular to periplasm), no gene assigned. MetaNetX MNXR103339.
- Alpha-D-Ribose 5-phosphate [extracellular space] <=> Alpha-D-Ribose 5-phosphate [periplasm]. Ribose 5-phosphate transport via diffusion (extracellular to periplasm), no gene assigned. MetaNetX MNXR103411.
- Selenate [extracellular space] <=> Selenate [periplasm]. Selenate transport via diffusion (extracellular to periplasm), no gene assigned. Rhea 34887, 34888; MetaNetX MNXR104327.
- Shikimate [extracellular space] <=> Shikimate [periplasm]. Shikimate transport via diffusion (extracellular to periplasm), no gene assigned. MetaNetX MNXR104394.
- Selenite [extracellular space] <=> Selenite [periplasm]. Selenite transport via diffusion (extracellular to periplasm), no gene assigned. Rhea 34891, 34892; MetaNetX MNXR104325.
- Sulfite [extracellular space] <=> Sulfite [periplasm]. Sulfite transport via diffusion (extracellular to periplasm), no gene assigned. MetaNetX MNXR104460.
- Sulfate [extracellular space] <=> Sulfate [periplasm]. Sulfate transport via diffusion (extracellular to periplasm), no gene assigned. Rhea 34983, 34984; MetaNetX MNXR104469.
- Sucrose [extracellular space] <=> Sucrose [periplasm]. Sucrose transport transport via diffusion (extracellular to periplasm), no gene assigned. MetaNetX MNXR104641.
- Tetrathionate [extracellular space] <=> Tetrathionate [periplasm]. Tetrathionate transport via diffusion extracellular to periplasm, no gene assigned. MetaNetX MNXR104796.
- L-Threonine O-3-phosphate [extracellular space] <=> L-Threonine O-3-phosphate [periplasm]. Phospho-L-threonine transport via diffusion (extracellular to periplasm), no gene assigned. MetaNetX MNXR104845.
- Trehalose [extracellular space] <=> Trehalose [periplasm]. Trehalose transport via diffusion (extracellular to periplasm), no gene assigned. Rhea 17629, 17630; MetaNetX MNXR104933.
- UMP [extracellular space] <=> UMP [periplasm]. UMP transport via diffusion (extracellular to periplasm), no gene assigned. Rhea 27926, 27927; MetaNetX MNXR105127.
- Uracil [extracellular space] <=> Uracil [periplasm]. Uracil transport via diffusion (extracellular to periplasm), no gene assigned. Rhea 27318, 27319; MetaNetX MNXR105147.
- L-Valine [extracellular space] <=> L-Valine [periplasm]. L-valine transport via diffusion (extracellular to periplasm), no gene assigned. Rhea 29703, 29704; MetaNetX MNXR105190.
- D-Xylose [extracellular space] <=> D-Xylose [periplasm]. D-xylose transport via diffusion (extracellular to periplasm), no gene assigned. MetaNetX MNXR105270.

Subsystem: Transport, Outer Membrane Porin